Unassigned in Bacillus thuringiensis serovar monterrey BGSC 4AJ1
Subsystem of AGORA2 Bacillus thuringiensis serovar monterrey BGSC 4AJ1, a genome-scale metabolic model of Bacillus thuringiensis serovar monterrey BGSC 4AJ1, version 2.01. It holds 5 reactions and 16 genes.

1. Propanoate:CoA ligase (AMP-forming) irreversible
   ATP + proton + Propionate -> Propinol adenylate + Diphosphate  (cytosol)
   Genes: BTHUR0007_RS22480

2. Propinol Adenylate:Coa Ligase (AMP-Forming) Ec:6.2.1.17 Ec:6.2.1.1
   Propinol adenylate + Coenzyme A <-> AMP + proton + Propanoyl-CoA  (cytosol)
   Genes: BTHUR0007_RS22480

3. ATP:(R)-Glycerate 3-Phosphotransferase Ec:2.7.1.31
   ATP + D-glycerate -> 3-Phospho-D-glycerate + ADP + proton  (cytosol)
   Genes: BTHUR0007_RS01425 or BTHUR0007_RS02000 or BTHUR0007_RS12595 or BTHUR0007_RS23855 or BTHUR0007_RS10295 or BTHUR0007_RS01185 or BTHUR0007_RS12455 or BTHUR0007_RS15080 or BTHUR0007_RS01785 or BTHUR0007_RS06535 or BTHUR0007_RS13840 or BTHUR0007_RS11185 or BTHUR0007_RS12845 or BTHUR0007_RS10350

4. Isocitrate:NADP+ Oxidoreductase (Decarboxylating) Ec:1.1.1.42
   Isocitrate + Nicotinamide adenine dinucleotide phosphate <-> oxalatosuccinate(3-) + proton + Nicotinamide adenine dinucleotide phosphate - reduced  (cytosol)
   Genes: BTHUR0007_RS22940

5. Oxalosuccinate:NADP+ Oxidoreductase (Decarboxylating) Ec:1.1.1.42
   oxalatosuccinate(3-) + proton -> 2-Oxoglutarate + Carbon dioxide  (cytosol)
   Genes: BTHUR0007_RS22940